# Cardiolipin Biosynthesis CL(a-13:0/i-14:0/i-22:0/a-17:0)[rac] (SMP0389757)

Organism: Homo sapiens
Category: Metabolite Pathway / Metabolic

## Summary
Cardiolipin (CL) is an important component of the inner mitochondrial membrane where it constitutes about 20% of the total lipid composition. It is essential for the optimal function of numerous enzymes that are involved in mitochondrial energy metabolism (Wikipedia). Cardiolipin biosynthesis occurs mainly in the mitochondria, but there also exists an alternative synthesis route for CDP-diacylglycerol that takes place in the endoplasmic reticulum. This second route may supplement this pathway. All membrane-localized enzymes are coloured dark green in the image. First, dihydroxyacetone phosphate (or glycerone phosphate) from glycolysis is used by the cytosolic enzyme glycerol-3-phosphate dehydrogenase [NAD(+)] to synthesize sn-glycerol 3-phosphate. Second, the mitochondrial outer membrane enzyme glycerol-3-phosphate acyltransferase esterifies an acyl-group to the sn-1 position of sn-glycerol 3-phosphate to form 1-acyl-sn-glycerol 3-phosphate (lysophosphatidic acid or LPA). Third, the enzyme 1-acyl-sn-glycerol-3-phosphate acyltransferase converts LPA into phosphatidic acid (PA or 1,2-diacyl-sn-glycerol 3-phosphate) by esterifying an acyl-group to the sn-2 position of the glycerol backbone. PA is then transferred to the inner mitochondrial membrane to continue cardiolipin synthesis. Fourth, magnesium-dependent phosphatidate cytidylyltransferase catalyzes the conversion of PA into CDP-diacylglycerol. Fifth, CDP-diacylglycerol--glycerol-3-phosphate 3-phosphatidyltransferase synthesizes phosphatidylglycerophosphate (PGP). Sixth, phosphatidylglycerophosphatase and protein-tyrosine phosphatase dephosphorylates PGP to form phosphatidylglycerol (PG). Last, cardiolipin synthase catalyzes the synthesis of cardiolipin by transferring a phosphatidyl group from a second CDP-diacylglycerol to PG. It requires a divalent metal cation cofactor.

## References
PMID 16678169, PMID 21173190, PMID 22409430, PMID 16460752, PMID 24549054, PMID 7772607, PMID 14702039, PMID 17974005